KBase model GCF_001886695.1: genome-scale metabolic model of Aurantiacibacter gangjinensis

The model has 963 reactions, 919 metabolites and 595 genes. Metabolites by compartment: cytosol 869, extracellular space 50.
The model file names no subsystems; reactions are grouped by the subsystem or pathway that their identifiers have in BiGG, VMH, KEGG or MetaCyc, so a group may be only a fragment of its pathway.

Subsystems (reactions, genes):
- Reactions with no subsystem: 197, 168
- Exchange and demand reactions: 52, 0
- Glycerophospholipid metabolism: 49, 13
- Transport: 40, 19
- Purine metabolism: 40, 30
- Pyrimidine metabolism: 33, 30
- Fatty acid biosynthesis: 29, 13
- Valine, leucine and isoleucine degradation: 25, 21
- Arginine and proline metabolism: 22, 19
- Glycine, serine and threonine metabolism: 22, 24
- Porphyrin and chlorophyll metabolism: 20, 12
- Phenylalanine, tyrosine and tryptophan biosynthesis: 19, 17
- Glycolysis / Gluconeogenesis: 18, 19
- Lipopolysaccharide biosynthesis: 18, 2
- Fatty acid elongation: 17, 6
- Alanine, aspartate and glutamate metabolism: 15, 20
- Ubiquinone and other terpenoid-quinone biosynthesis: 15, 9
- Cysteine and methionine metabolism: 14, 14
- Folate biosynthesis: 13, 8
- Histidine metabolism: 12, 14
- Terpenoid backbone biosynthesis: 12, 6
- Citrate cycle (TCA cycle): 11, 10
- Pantothenate and CoA biosynthesis: 11, 8
- Nicotinate and nicotinamide metabolism: 11, 10
- Glyoxylate and dicarboxylate metabolism: 10, 9
- Pentose phosphate pathway: 10, 11
- Lipopolysaccharide Biosynthesis / Recycling: 10, 0
- Riboflavin metabolism: 9, 6
- Valine, leucine and isoleucine biosynthesis: 9, 9
- Vitamin B6 metabolism: 8, 7
- Lysine biosynthesis: 8, 6
- Amino sugar and nucleotide sugar metabolism: 8, 7
- Pyruvate metabolism: 8, 7
- Peptidoglycan biosynthesis: 7, 4
- Streptomycin biosynthesis: 6, 8
- Oxidative Phosphorylation: 6, 11
- Transport, Inner Membrane: 6, 5
- Glutathione metabolism: 5, 9
- Cofactor and Prosthetic Group Biosynthesis: 5, 6
- beta-Alanine metabolism: 5, 7
- Thiamine metabolism: 5, 4
- One carbon pool by folate: 5, 4
- Starch and sucrose metabolism: 4, 5
- Propanoate metabolism: 4, 2
- Fatty Acid Degradation: 4, 7
- Phenylalanine metabolism: 4, 4
- Fructose and mannose metabolism: 4, 4
- Pentose and glucuronate interconversions: 4, 3
- Carotenoid biosynthesis: 3, 1
- Inorganic Ion Transport and Metabolism: 3, 5
- Sulfur metabolism: 3, 2
- D-Glutamine and D-glutamate metabolism: 3, 4
- Biotin metabolism: 3, 4
- Synthesis and degradation of ketone bodies: 3, 5
- Glycerolipid metabolism: 3, 4
- Cysteine Metabolism: 2, 4
- glycerol-3-phosphate to cytochrome bo oxidase electron transfer: 2, 1
- Transport, extracellular: 2, 1
- Tryptophan metabolism: 2, 2
- Transport, Vacuolar: 2, 1
- Inositol phosphate metabolism: 2, 2
- Methane metabolism: 2, 3
- Carbon fixation in photosynthetic organisms: 2, 3
- superpathway of chorismate metabolism: 2, 1
- Lysine degradation: 2, 1
- Citric Acid Cycle: 2, 4
- adenosylcobalamin biosynthesis II (aerobic): 2, 2
- Butanoate metabolism: 2, 6
- D-Alanine metabolism: 2, 1
- long-chain fatty acid activation: 2, 5
- Valine, leucine, and isoleucine metabolism: 2, 2
- Lipid A-core biosynthesis (E. coli K-12): 2, 0
- Biosynthesis of siderophore group nonribosomal peptides: 1, 1
- Alternate Carbon Metabolism: 1, 2
- superpathway of (Kdo)2-lipid A biosynthesis: 1, 1
- (aminomethyl)phosphonate degradation: 1, 1
- Purine and Pyrimidine Biosynthesis: 1, 1
- Cyanoamino acid metabolism: 1, 1
- catechol degradation to beta-ketoadipate: 1, 1
- superpathway of phospholipid biosynthesis I (bacteria): 1, 2
- Peptidoglycan Metabolism: 1, 1
- 1,3-propanediol biosynthesis (engineered): 1, 1
- superoxide radicals degradation: 1, 2
- Nitrogen metabolism: 1, 1
- Galactose metabolism: 1, 2
- Oxidoreduction of electron transfer metabolites: 1, 14
- rubber biosynthesis: 1, 1
- glycerol degradation V: 1, 1
- ATP biosynthesis: 1, 6
- aerobic respiration I (cytochrome c): 1, 4
- Methionine and cysteine metabolism: 1, 1
- L-valine degradation I: 1, 1
- Central Metabolism: 1, 2
- Carbon fixation pathways in prokaryotes: 1, 4
- superpathway of cytosolic glycolysis (plants), pyruvate dehydrogenase and TCA cycle: 1, 3
- Channel-type facilitator: 1, 3
- Carbohydrates and related molecules: 1, 1
- trehalose biosynthesis I: 1, 1
- Nucleotide Metabolism: 1, 1
- Aminobenzoate degradation: 1, 1
- superpathway of histidine, purine, and pyrimidine biosynthesis: 1, 1
- Transport, Outer Membrane Porin: 1, 2
- Respiration: 1, 1
- superpathway of purine nucleotides de novo biosynthesis II: 1, 1
- pentose phosphate pathway (oxidative branch) I: 1, 1
- Fatty acid activation: 1, 5
- L-lysine biosynthesis I: 1, 0
- Teichoic acid biosynthesis: 1, 0
- Threonine and Lysine Metabolism: 1, 0
- Fatty acid synthesis: 1, 0
- Lipids: 1, 0

Biomass reaction GramNegativeBiomass auto biomass: 35.5403 H2O + 40.1102 ATP + 0.00309647 NAD + 0.00309647 NADP + 0.00309647 CoA + 0.00309647 FAD + 0.00309647 Pyridoxal phosphate + 0.00309647 S-Adenosyl-L-methionine + 0.219088 L-Glutamate + 0.00309647 Heme + 0.00309647 Mn2+ + 0.50987 Glycine + 0.00309647 Zn2+ + 0.427934 L-Alanine + 0.135407 GTP + 0.285438 L-Lysine + 0.200831 L-Aspartate + 0.00309647 GSH + 0.00309647 Sulfate + 0.246697 L-Arginine + 0.0841036 CTP + 0.219088 L-Glutamine + 0.179456 L-Serine + 0.00309647 TPP + 0.00309647 Cu2+ + 0.127801 L-Methionine + 0.0908319 UTP + 0.00309647 Ca2+ + 0.0472019 L-Tryptophan + 0.154519 L-Phenylalanine + 0.120677 L-Tyrosine + 0.0761465 L-Cysteine + 0.00309647 Tetrahydrofolate + 0.00309647 Cl- + 0.375389 L-Leucine + 0.0119499 dATP + 0.00309647 Putrescine + 0.0792636 L-Histidine + 0.184355 L-Proline + 0.200831 L-Asparagine + 0.00309647 Co2+ + 0.352233 L-Valine + 0.211073 L-Threonine + 0.00309647 Calomide + 0.00309647 10-Formyltetrahydrofolate + 0.00309647 K+ + 0.00309647 Riboflavin + 0.0200873 dGTP + 0.00309647 Mg + 0.00309647 Spermidine + 0.241799 L-Isoleucine + 0.00309647 5-Methyltetrahydrofolate + 0.0200873 dCTP + 0.0119499 TTP + 0.00309647 Siroheme + 0.0250106 Bactoprenyl diphosphate + 0.00309647 Fe2+ + 0.00309647 fe3 + 0.00309647 ACP + 0.00309647 2-Demethylmenaquinone 8 + 0.0250106 core oligosaccharide lipid A + 0.00309647 Menaquinone 8 + 0.010648 phosphatidylethanolamine dioctadecanoyl + 0.010648 Phosphatidylglycerol dioctadecanoyl + 0.00309647 Ubiquinone-8 + 0.0250106 Peptidoglycan polymer (n subunits) + 0.010648 Diisoheptadecanoylphosphatidylethanolamine + 0.010648 Dianteisoheptadecanoylphosphatidylethanolamine + 0.010648 Diisoheptadecanoylphosphatidylglycerol + 0.010648 Dianteisoheptadecanoylphosphatidylglycerol + 0.010648 Stearoylcardiolipin (B. subtilis) + 0.010648 Isoheptadecanoylcardiolipin (B. subtilis) + 0.010648 Anteisoheptadecanoylcardiolipin (B. subtilis) + Protein biosynthesis + DNA replication + RNA transcription => 40 ADP + 39.9969 Phosphate + 0.484592 PPi + 40 H+ + 0.00309647 Dimethylbenzimidazole + 0.00309647 Cobinamide + Biomass + 0.00309647 apo-ACP + 0.0250106 Peptidoglycan polymer (n-1 subunits)